Organism: Escherichia coli HS
Category: Metabolite Pathway / Metabolic
Propagated by homology from PW001036

Summary
Phospholipids are membrane components in E. coli. The major phospholipids of E. coli are phosphatidylethanolamine, phosphatidylglycerol, and cardiolipin. All phospholipids contain sn-glycerol-3-phosphate esterified with fatty acids at the sn-1 and sn-2 positions. The reaction starts from a glycerone phosphate (dihydroxyacetone phosphate) produced in glycolysis. The glycerone phosphate is transformed into an sn-glycerol 3-phosphate (glycerol 3 phosphate) by NADPH-driven glycerol-3-phosphate dehydrogenase. sn-Glycerol 3-phosphate is transformed to a 1-acyl-sn-glycerol 3-phosphate (lysophosphatidic acid). This can be achieved by an sn-glycerol-3-phosphate acyltransferase that interacts either with a long-chain acyl-CoA or with an acyl-[acp]. The 1-acyl-sn-glycerol 3-phosphate is transformed into a 1,2-diacyl-sn-glycerol 3-phosphate (phosphatidic acid) through a 1-acylglycerol-3-phosphate O-acyltransferase. This compound is then converted into a CPD-diacylglycerol through a CTP phosphatidate cytididyltransferase. CPD-diacylglycerol can be transformed either into an L-1-phosphatidylserine or an L-1-phosphatidylglycerol-phosphate through a phosphatidylserine synthase or a phosphatidylglycerophosphate synthase, respectively. The L-1-phosphatidylserine transforms into L-1-phosphatidylethanolamine through a phosphatidylserine decarboxylase. On the other hand, L-1-phosphatidylglycerol-phosphate gets transformed into an L-1-phosphatidyl-glycerol through a phosphatidylglycerophosphatase. These 2 products combine to produce a cardiolipin and an ethanolamine. The L-1 phosphatidyl-glycerol can also interact with cardiolipin synthase resulting in a glycerol and a cardiolipin.

Reactions among these elements
1. acyl-[acp]  + Glycerol 3-phosphate => a holo-[acyl-carrier protein] + LysoPA(14:0/0:0); catalysed by glycerol-3-phosphate acyltransferase
2. PG(16:1(9Z)/14:0) + PE(14:0/16:0) => Ethanolamine + CL(14:0/16:0/16:1(9Z)/14:0); catalysed by cardiolipin synthase c
3. PG(16:1(9Z)/14:0) + PG(14:0/16:0) => Glycerol + CL(14:0/16:0/16:1(9Z)/14:0); catalysed by cardiolipin synthase
4. PA(14:0/16:0) + Hydrogen Ion + Cytidine triphosphate => Pyrophosphate + CDP-DG(14:0/16:0); catalysed by Phosphatidate cytidylyltransferase
5. Tetradecanoyl-CoA  + Glycerol 3-phosphate => Coenzyme A + LysoPA(14:0/0:0); catalysed by Glycerol-3-phosphate acyltransferase, glycerol-3-phosphate acyltransferase

Proteins
Glycerol-3-phosphate dehydrogenase [NAD(P)+]; Glycerol-3-phosphate acyltransferase; 1-acyl-sn-glycerol-3-phosphate acyltransferase; Phosphatidate cytidylyltransferase; CDP-diacylglycerol--serine O-phosphatidyltransferase; Phosphatidylserine decarboxylase proenzyme; CDP-diacylglycerol--glycerol-3-phosphate 3-phosphatidyltransferase; Phosphatidylglycerophosphatase B; Phosphatidylglycerophosphatase A; Cardiolipin synthase C; Cardiolipin synthase; Pyruvate dehydrogenase

Genes in the diagram
gpsA, plsB, plsC, cdsA, pssA, psd, pgsA, pgpB, pgpA, clsC, ybhO, cls

Metabolites
acyl-[acp] ; a holo-[acyl-carrier protein]; Carbon dioxide; CDP-DG(14:0/16:0); CDP-DG(16:1(9Z)/14:0); CL(14:0/16:0/16:1(9Z)/14:0); Coenzyme A; Cytidine monophosphate; Cytidine triphosphate; Dihydroxyacetone phosphate; Ethanolamine; Glycerol; Glycerol 3-phosphate; Hydrogen Ion; L-Serine; LysoPA(14:0/0:0); NADP; NADPH; PA(14:0/16:0); PE(14:0/16:0); PG(14:0/16:0); PG(16:1(9Z)/14:0); PGP(16:1(9Z)/14:0); Phosphate; PS(14:0/16:0); Pyrophosphate; Tetradecanoyl-CoA ; Water

References
PMID 8041620, PMID 9278503, PMID 16738553, PMID 10074094, PMID 6251087, PMID 6997313, PMID 1557036, PMID 2995358, PMID 2002065, PMID 9205837, PMID 3042771, PMID 7610040, PMID 3003065, PMID 8195097, PMID 9097040, PMID 2846511, PMID 8940025

Pathway: Phospholipid Biosynthesis CL(14:0/16:0/16:1(9Z)/14:0) (SMP0602977, PW642071)